Lipoic acid metabolism in Candidatus Kinetoplastibacterium galatii TCC219
Subsystem of Path2Models BMID000000142499, a genome-scale metabolic model of Candidatus Kinetoplastibacterium galatii TCC219. It holds 2 reactions and 1 gene.
The model assigns no subsystems; reactions are grouped by the KEGG pathway of their KEGG reaction, so a group may be only a fragment of its pathway. Arrows are two-way because the pipeline did not curate directions.

reaction | equation | compartment | EC | gene rule | PMID
R07771 | AMP + a [lipoyl-carrier protein] N6-lipoyl-L-lysine ⇌ lipoyl-AMP(1-) + apoprotein | intracellular | 2.7.7.63 | ST1E_0662 | -
ATP:lipoate adenylyltransferase | H(+) + lipoate + ATP ⇌ diphosphate(3-) + lipoyl-AMP(1-) | intracellular | 2.7.7.63 | ST1E_0662 | -